AGORA2 Helicobacter pylori HLJHP271: genome-scale metabolic model of Helicobacter pylori HLJHP271 (version 2.01)
AGORA2 reconstructs the metabolism of human-associated microbes: drafts from KBase/ModelSEED refined with the DEMETER pipeline (Heinken et al. 2023, PMID 36658342).

The model has 1295 reactions, 1336 metabolites and 629 genes. Metabolites by compartment: cytoplasm 1110, extracellular 113, periplasm 113.
Reactions are grouped by the subsystem they have in other AGORA2 strains.

Subsystems (reactions, genes):
- Transport, periplasmatic: 217, 0
- Glycerophospholipid metabolism: 144, 33
- Exchange/demand reaction: 127, 105
- Fatty acid synthesis: 99, 6
- Nucleotide interconversion: 54, 31
- Cell wall biosynthesis: 35, 26
- Lipopolysaccharide biosynthesis: 31, 21
- Folate metabolism: 25, 20
- Arginine and proline metabolism: 24, 33
- Glycolysis/gluconeogenesis: 21, 20
- Pentose phosphate pathway: 20, 17
- Ubiquinone and other terpenoid-quinone biosynthesis: 19, 8
- Peptide metabolism: 18, 2
- Xenobiotics metabolism: 18, 9
- Valine, leucine, and isoleucine metabolism: 15, 8
- Citric acid cycle: 15, 17
- NAD metabolism: 15, 13
- Glycine, serine, alanine, and threonine metabolism: 14, 14
- Terpenoid backbone biosynthesis: 14, 10
- Lysine metabolism: 13, 18
- Tryptophan metabolism: 13, 20
- Methionine and cysteine metabolism: 13, 12
- Flavonoid, isoflavonoid, and polyphenol metabolism: 13, 8
- Vitamin B6 metabolism: 12, 13
- Purine catabolism: 12, 14
- CoA synthesis: 11, 10
- Purine synthesis: 11, 7
- Miscellaneous: 11, 19
- Vitamin B2 metabolism: 11, 10
- Vitamin B12 metabolism: 10, 1
- Alanine and aspartate metabolism: 10, 10
- Phenylalanine metabolism: 10, 12
- Pyrimidine synthesis: 9, 12
- Fructose and mannose metabolism: 9, 11
- Glutathione metabolism: 8, 5
- Fatty acid oxidation: 8, 5
- Pyruvate metabolism: 8, 14
- Aminosugar metabolism: 8, 11
- Biotin metabolism: 8, 11
- Heme synthesis: 8, 8
- Pyrimidine catabolism: 7, 6
- Tyrosine metabolism: 7, 7
- Respiration: 7, 8
- Glutamate metabolism: 7, 8
- Thiamine metabolism: 7, 11
- Propanoate metabolism: 6, 8
- Pentose and glucuronate interconversions: 6, 7
- Sulfur metabolism: 5, 7
- Urea cycle: 5, 8
- Nucleotide sugar metabolism: 4, 2
- Phenylpropanoid biosynthesis: 4, 2
- Drug metabolism: 4, 1
- Galactose metabolism: 4, 9
- Cholesterol metabolism: 4, 3
- O-glycan degradation: 4, 1
- Unassigned: 4, 3
- Beta-alanine metabolism: 3, 4
- N-glycan degradation: 3, 3
- Bile acid metabolism: 3, 1
- Tetrahydrobiopterin metabolism: 3, 3
- Methane metabolism: 3, 2
- Inositol phosphate metabolism: 3, 4
- ROS detoxification: 3, 7
- Ascorbate and aldarate metabolism: 2, 3
- Benzoate degradation: 2, 2
- Zeatin biosynthesis: 2, 2
- Aminobenzoate degradation: 2, 2
- Nucleotide salvage pathway: 2, 3
- Atrazine degradation: 2, 2
- Oxidative phosphorylation: 2, 3
- Squalene and cholesterol synthesis: 2, 3
- tRNA Charging: 2, 3
- Glyoxylate and dicarboxylate metabolism: 2, 1
- Selenoamino acid metabolism: 2, 2
- Histidine metabolism: 2, 3
- Taurine and hypotaurine metabolism: 2, 4
- Limonene and pinene degradation: 2, 2
- Vitamin A metabolism: 2, 2
- Starch and sucrose metabolism: 2, 2
- Butanoate metabolism: 1, 2
- Carbon fixation pathways in prokaryotes: 1, 2
- Plant polysaccharide degradation: 1, 1
- Steroid metabolism: 1, 1
- Transport, extracellular: 1, 0
- C5-branched dibasic acid metabolism: 1, 2
- Geraniol degradation: 1, 2
- Sphingolipid metabolism: 1, 2
- Histone phosphorylation: 1, 2
- Naphthalene degradation: 1, 1
- Cyanoamino acid metabolism: 1, 2
- Isoquinoline alkaloid biosynthesis: 1, 1
- Others: 1, 2
- CoA catabolism: 1, 1
- Bile acid synthesis: 1, 1
- Reactions with no subsystem: 1, 0